Linoleate metabolism in an organism or community that the file does not name
Subsystem of workspaceWorkingMsiModel25Aug (franciscozorrilla/Chalmers-iGEM2018), a genome-scale metabolic model of an organism or community that the file does not name. It holds 30 reactions and 64 genes.

1. HMR_2437
   linoleate + O2 -> 9(S)-HPODE  (system)

2. HMR_2438, EC 1.14.99.1
   9(S)-HPODE + H+ + NADPH <-> 9-hydroxyoctadecadienoate + H2O + NADP+  (system)
   Genes: PTGS2 or PTGS1

3. HMR_2439, EC 1.13.11.45
   linoleate + O2 -> 11-HpODE  (system)

4. Linoleate 13S-Lipoxygenase, EC 1.13.11.12, 1.13.11.33
   linoleate + O2 -> 13(S)-HPODE  (system)
   Genes: ALOX15 or ALOX15B

5. HMR_2441, EC 1.11.1.9
   13(S)-HPODE + H+ + NADPH -> 13(S)-HODE + H2O + NADP+  (system)
   Genes: GPX7 or PRDX6 or GPX8 or GPX4 or GPX2 or GPX6 or GPX3 or GPX5 or GPX1

6. HMR_2442
   13(S)-HPODE + H2O <-> 4-hydroperoxy-2-nonenal + nonanoic acid  (system)

7. HMR_2453
   4-hydroperoxy-2-nonenal <-> 4-oxo-2-nonenal + H2O  (system)

8. HMR_2451
   1-hydroperoxy-8-carboxyoctyl-3,4-epoxynon-(2E)-enyl-ether <-> 4-oxo-2-nonenal + azelaic acid + 2 H+  (system)

9. HMR_2452
   1-hydroperoxy-8-carboxyoctyl-3,4-epoxynon-(2E)-enyl-ether <-> 3,4-epoxynonanal + azelaic acid  (system)

10. HMR_2454
   3,4-epoxynonanal <-> 4-hydroxy-2-nonenal  (system)

11. HMR_2443
   13(S)-HPODE + ferricytochrome C <-> 13-oxy-radical-octadecadienoate + ferrocytochrome C + H+  (system)

12. HMR_2444
   13-oxo-(9Z,11E)-tridecadienoate + pentyl radical <-> 13-oxy-radical-octadecadienoate  (system)

13. HMR_2445
   12,13-epoxylinoleic acid-radical <-> 13-oxy-radical-octadecadienoate  (system)

14. HMR_2447
   12,13-epoxy-9-alkoxy-(10E)-octadecenoate + ferricytochrome C + H+ <-> 12,13-epoxy-9-hydroperoxy-(10E)-octadecenoate + ferrocytochrome C  (system)

15. HMR_2446
   12,13-epoxy-9-hydroperoxy-(10E)-octadecenoate + monodehydroascorbate <-> 12,13-epoxylinoleic acid-radical + ascorbate + O2  (system)

16. HMR_2448
   12,13-epoxy-9-alkoxy-(10E)-octadecenoate <-> octanoate radical + trans-4,5-epoxy-(2E)-decenal  (system)

17. HMR_2449
   12,13-epoxy-9-alkoxy-(10E)-octadecenoate + H2O -> 9,10-12,13-diepoxy-octadecanoate + hydroxide  (system)

18. HMR_2450
   9,10-12,13-diepoxy-octadecanoate + O2 -> 1-hydroperoxy-8-carboxyoctyl-3,4-epoxynon-(2E)-enyl-ether  (system)

19. HMR_2455, EC 1.14.14.1
   H+ + linoleate + NADPH + O2 -> 9(10)-EpOME + H2O + NADP+  (system)
   Genes: CYP3A or CYP3A43 or CYP2D6 or CYP3A5 or CYP2C18 or CYP2E1 or CYP2J2 or CYP19A1 or CYP1B1 or CYP2C9 or CYP2C8 or CYP1A1 or CYP1A2 or CYP4B1 or CYP2U1 or CYP3A4 or CYP3A7 or CYP2C19 or CYP2S1 or CYP4F11 or CYP4Z1 or CYP4F12 or CYP4X1 or CYP4F8 or CYP2B6 or CYP2F1 or CYP2A13 or CYP2A7 or CYP2A6

20. HMR_2459, EC 3.3.2.10, 3.3.2.9
   9(10)-EpOME + H2O <-> 9,10-hydroxyoctadec-12(Z)-enoate  (system)
   Genes: EPHX2 or EPHX1

21. HMR_2461, EC 2.4.1.17
   9,10-hydroxyoctadec-12(Z)-enoate + UDP-glucuronate <-> 9-hydroxy-10-O-D-glucuronoside-(12Z)-octadecenoate + UDP  (system)
   Genes: UGT2B10 or UGT2A3 or UGT2B28 or UGT3A1 or UGT2B4 or UGT1A6 or UGT3A2 or UGT2B7 or UGT2A1 or UGT2B15 or UGT2B17 or UGT2B11 or UGT1A5 or UGT1A9 or UGT1A1 or UGT1A8 or UGT1A10 or UGT1A3 or UGT1A7 or UGT1A4

22. HMR_2462, EC 2.4.1.17
   9,10-hydroxyoctadec-12(Z)-enoate + UDP-glucuronate -> 9-hydroxy-10-O-D-glucuronoside-(12Z)-octadecenoate + UDP  (system)
   Genes: UGT2B10 or UGT2A3 or UGT2B28 or UGT3A1 or UGT2B4 or UGT1A6 or UGT3A2 or UGT2B7 or UGT2A1 or UGT2B15 or UGT2B17 or UGT2B11 or UGT1A5 or UGT1A9 or UGT1A1 or UGT1A8 or UGT1A10 or UGT1A3 or UGT1A7 or UGT1A4

23. HMR_2463, EC 2.4.1.17
   10-hydroxy-octadec-(12Z)-enoate-9-beta-D-glucuronide + UDP <-> 9,10-hydroxyoctadec-12(Z)-enoate + UDP-glucuronate  (system)
   Genes: UGT2B10 or UGT2A3 or UGT2B28 or UGT3A1 or UGT2B4 or UGT1A6 or UGT3A2 or UGT2B7 or UGT2A1 or UGT2B15 or UGT2B17 or UGT2B11 or UGT1A5 or UGT1A9 or UGT1A1 or UGT1A8 or UGT1A10 or UGT1A3 or UGT1A7 or UGT1A4

24. HMR_2464, EC 2.4.1.17
   9,10-hydroxyoctadec-12(Z)-enoate + UDP-glucuronate -> 10-hydroxy-octadec-(12Z)-enoate-9-beta-D-glucuronide + UDP  (system)
   Genes: UGT2B10 or UGT2A3 or UGT2B28 or UGT3A1 or UGT2B4 or UGT1A6 or UGT3A2 or UGT2B7 or UGT2A1 or UGT2B15 or UGT2B17 or UGT2B11 or UGT1A5 or UGT1A9 or UGT1A1 or UGT1A8 or UGT1A10 or UGT1A3 or UGT1A7 or UGT1A4

25. HMR_2467, EC 2.4.1.17
   12,13-hydroxyoctadec-9(z)-enoate + UDP-glucuronate <-> 12-hydroxy-13-O-D-glucuronoside-octadec-(9Z)-enoate + UDP  (system)
   Genes: UGT2B10 or UGT2A3 or UGT2B28 or UGT3A1 or UGT2B4 or UGT1A6 or UGT3A2 or UGT2B7 or UGT2A1 or UGT2B15 or UGT2B17 or UGT2B11 or UGT1A5 or UGT1A9 or UGT1A1 or UGT1A8 or UGT1A10 or UGT1A3 or UGT1A7 or UGT1A4

26. HMR_2468, EC 2.4.1.17
   12,13-hydroxyoctadec-9(z)-enoate + UDP-glucuronate -> 12-hydroxy-13-O-D-glucuronoside-octadec-(9Z)-enoate + UDP  (system)
   Genes: UGT2B10 or UGT2A3 or UGT2B28 or UGT3A1 or UGT2B4 or UGT1A6 or UGT3A2 or UGT2B7 or UGT2A1 or UGT2B15 or UGT2B17 or UGT2B11 or UGT1A5 or UGT1A9 or UGT1A1 or UGT1A8 or UGT1A10 or UGT1A3 or UGT1A7 or UGT1A4

27. HMR_2469, EC 2.4.1.17
   12,13-hydroxyoctadec-9(z)-enoate + UDP-glucuronate <-> 12-O-D-glucuronoside-13-hydroxyoctadec-(9Z)-enoate + UDP  (system)
   Genes: UGT2B10 or UGT2A3 or UGT2B28 or UGT3A1 or UGT2B4 or UGT1A6 or UGT3A2 or UGT2B7 or UGT2A1 or UGT2B15 or UGT2B17 or UGT2B11 or UGT1A5 or UGT1A9 or UGT1A1 or UGT1A8 or UGT1A10 or UGT1A3 or UGT1A7 or UGT1A4

28. HMR_2470, EC 2.4.1.17
   12,13-hydroxyoctadec-9(z)-enoate + UDP-glucuronate -> 12-O-D-glucuronoside-13-hydroxyoctadec-(9Z)-enoate + UDP  (system)
   Genes: UGT2B10 or UGT2A3 or UGT2B28 or UGT3A1 or UGT2B4 or UGT1A6 or UGT3A2 or UGT2B7 or UGT2A1 or UGT2B15 or UGT2B17 or UGT2B11 or UGT1A5 or UGT1A9 or UGT1A1 or UGT1A8 or UGT1A10 or UGT1A3 or UGT1A7 or UGT1A4

29. Unspecific Monooxygenase, EC 1.14.14.1
   H+ + linoleate + NADPH + O2 -> 12(13)-EpOME + H2O + NADP+  (system)
   Genes: CYP3A or CYP3A43 or CYP2D6 or CYP3A5 or CYP2C18 or CYP2E1 or CYP2J2 or CYP19A1 or CYP1B1 or CYP2C9 or CYP2C8 or CYP1A1 or CYP1A2 or CYP4B1 or CYP2U1 or CYP3A4 or CYP3A7 or CYP2C19 or CYP2S1 or CYP4F11 or CYP4Z1 or CYP4F12 or CYP4X1 or CYP4F8 or CYP2B6 or CYP2F1 or CYP2A13 or CYP2A7 or CYP2A6

30. HMR_2465, EC 3.3.2.10, 3.3.2.9
   12(13)-EpOME + H2O <-> 12,13-hydroxyoctadec-9(z)-enoate  (system)
   Genes: EPHX2 or EPHX1

Genes: PTGS2, PTGS1, ALOX15, ALOX15B, GPX7, PRDX6, GPX8, GPX4, GPX2, GPX6, GPX3, GPX5, GPX1, CYP3A, CYP3A43, CYP2D6, CYP3A5, CYP2C18, CYP2E1, CYP2J2, CYP19A1, CYP1B1, CYP2C9, CYP2C8, CYP1A1, CYP1A2, CYP4B1, CYP2U1, CYP3A4, CYP3A7, CYP2C19, CYP2S1, CYP4F11, CYP4Z1, CYP4F12, CYP4X1, CYP4F8, CYP2B6, CYP2F1, CYP2A13, CYP2A7, CYP2A6, EPHX2, EPHX1, UGT2B10, UGT2A3, UGT2B28, UGT3A1, UGT2B4, UGT1A6, UGT3A2, UGT2B7, UGT2A1, UGT2B15, UGT2B17, UGT2B11, UGT1A5, UGT1A9, UGT1A1, UGT1A8, UGT1A10, UGT1A3, UGT1A7, UGT1A4